One subsystem of iPSC_DA (opencobra/cobratoolbox), a genome-scale metabolic model of Homo sapiens: 10 reactions and 16 genes.

reaction | equation | compartment | EC | gene rule | PMID
Phenylalanine Transaminase, Mitochondrial | 2-Oxoglutarate + L-Phenylalanine <-> L-Glutamate + Keto-Phenylpyruvate | mitochondrion | 2.6.1.1, 2.6.1.5, 2.6.1.57 | (TAT) or (GOT2) | -
L-Phenylalanine, Tetrahydrobiopterin:Oxygen Oxidoreductase (4-Hydroxylating) | Oxygen + 5,6,7,8-Tetrahydrobiopterin + L-Phenylalanine -> L-Tyrosine + 4A-Hydroxytetrahydrobiopterin | cytosol | - | PAH | -
Phenylalanine Transaminase | 2-Oxoglutarate + L-Phenylalanine <-> L-Glutamate + Keto-Phenylpyruvate | cytosol | 2.6.1.1, 2.6.1.5, 2.6.1.57 | GOT1 | -
Phenylpyruvate:Oxygen Oxidoreductase (Hydroxylating, Decarboxylating) | Oxygen + Keto-Phenylpyruvate -> Carbon Dioxide + 2-Hydroxyphenylacetate | cytosol | 1.13.11.27 | HPD | -
Catechol O-Methyltransferase | S-Adenosyl-L-Methionine + 3,4-Dihydroxymandelate <-> Proton + S-Adenosyl-L-Homocysteine + 3-Methoxy-4-Hydroxymandelate | cytosol | - | COMT or LRTOMT | -
Thyroxine 5'-Deiodinase | Nicotinamide Adenine Dinucleotide Phosphate + Iodide + 3,3-Diiodo-L-Thyronine <-> Nicotinamide Adenine Dinucleotide Phosphate - Reduced + 3,3,5-Triiodo-L-Thyronine | cytosol | - | DIO3 or DIO2 or DIO1 | -
Thyroxine 5'-Deiodinase | Nicotinamide Adenine Dinucleotide Phosphate + Iodide + 3,3-Diiodo-L-Thyronine <-> Nicotinamide Adenine Dinucleotide Phosphate - Reduced + 3,3',5'-Triiodothyronine | cytosol | - | DIO2 or DIO1 | -
HMR 6876 | 2-Carboxy-2,3-Dihydro-5,6-Dihydroxyindole + L-Dopaquinone <-> L-Dopa + L-Dopachromate | cytosol | - | - | -
L-Phenylalanine:Oxygen Oxidoreductase (Decarboxylating) | Oxygen + L-Phenylalanine -> Water + Carbon Dioxide + 2-Phenylacetamide | cytosol | - | PRDX6 or EPX or PXDN or PXDNL or LPO | -
2-Phenylacetamide Amidohydrolase | Water + 2-Phenylacetamide -> Ammonium + Phenylacetate | cytosol | - | FAAH2 | -

Subsystem: Phenylalanine metabolism